Xylella fastidiosa 9a5c SEED model (ModelSEED/ProjectNotebooks): Methionine Biosynthesis
Organism: Xylella fastidiosa 9a5c
14 reactions and 11 genes.

reaction | equation | compartment | EC | gene rule | PMID
5-methyltetrahydrofolate:NAD+ oxidoreductase | NAD + 5-Methyltetrahydrofolate ⇌ NADH + H+ + 5-10-Methylenetetrahydrofolate | cytosol | 1.5.1.20 | peg.1118 | -
5-methyltetrahydrofolate:NADP+ oxidoreductase | NADP + 5-Methyltetrahydrofolate ⇌ NADPH + H+ + 5-10-Methylenetetrahydrofolate | cytosol | 1.5.1.20 | peg.1118 | -
S-Adenosyl-L-homocysteine hydrolase | H2O + S-Adenosyl-homocysteine ⇌ Homocysteine + Adenosine | cytosol | 3.3.1.1 | peg.1034 | -
O-Acetyl-L-homoserine acetate-lyase (adding methanethiol) | H2S2O3 + O-Acetyl-L-homoserine + trdrd ⇌ Acetate + Sulfite + Homocysteine + trdox | cytosol | 2.5.1.49 | peg.861 | -
cysteine synthase (Thiosulfate) | H2S2O3 + O-Acetyl-L-serine + trdrd ⇌ Acetate + Sulfite + L-Cysteine + trdox | cytosol | 4.2.99.8 | peg.828 | -
5-Methyltetrahydropteroyltri-L-glutamate:L-homocysteine | Homocysteine + 5-Methyltetrahydropteroyltri-L-glutamate ⇌ L-Methionine + Tetrahydropteroyltri-L-glutamate | cytosol | 2.1.1.14 | peg.2258 | -
ATP:L-methione S-adenosyltransferase | H2O + ATP + L-Methionine → Phosphate + PPi + S-Adenosyl-L-methionine | cytosol | 2.5.1.6 | peg.389 | -
L-Serine hydro-lyase (adding homocysteine) | L-Serine + Homocysteine ⇌ H2O + Cystathionine | cytosol | 4.2.1.22 | peg.600 | -
O-Succinyl-L-homoserine succinate-lyase (adding cysteine) | H2S + O-Succinyl-L-homoserine ⇌ Succinate + H+ + Homocysteine | cytosol | 2.5.1.48 | peg.861 | -
L-Homoserine:NADP+ oxidoreductase | NADP + L-Homoserine ⇌ NADPH + H+ + L-Aspartate4-semialdehyde | cytosol | 1.1.1.3 | peg.2211 | -
O3-Acetyl-L-serine acetate-lyase (adding hydrogen sulfide) | H2S + O-Acetyl-L-serine → Acetate + H+ + L-Cysteine | cytosol | 2.5.1.47 | peg.828 | -
ATP:L-homoserine O-phosphotransferase | ATP + L-Homoserine ⇌ ADP + O-Phospho-L-homoserine | cytosol | 2.7.1.39 | peg.2210 | -
Acetyl-CoA:L-homoserine O-acetyltransferase | Acetyl-CoA + L-Homoserine → CoA + O-Acetyl-L-homoserine | cytosol | 2.3.1.31 | peg.2451 or peg.860 | -
O-Acetyl-L-homoserine acetate-lyase (adding methanethiol) | H2S + O-Acetyl-L-homoserine → Acetate + H+ + Homocysteine | cytosol | 2.5.1.49 | peg.861 | -

Genes: peg.861, peg.1118, peg.1034, peg.2258, peg.2211, peg.828, peg.2210, peg.2451, peg.860, peg.389, peg.600